A KEGG organism pathway
Organism: Bacillus sp. KH172YL63 (Prokaryotes > Bacteria > Bacilli > Bacillus)
Derived from the reference map by orthology, which does not show that the pathway is active here.
Only part of this genome's gene assignments is listed here.

## Reactions
L-Methionine => S-Adenosyl-L-methionine. Orthophosphate + Diphosphate + S-Adenosyl-L-methionine <=> ATP + L-Methionine + H2O (R00177, EC 2.5.1.6). Catalysed by S-adenosylmethionine synthetase: metK (KH172YL63_34830).

This pathway is Biosynthesis of various plant secondary metabolites - Bacillus sp. KH172YL63.
KEGG pathway back00999
Class: Metabolism > Biosynthesis of other secondary metabolites
